One subsystem of target_model_Cluster24_nrps (kaist-sbml/gem), a genome-scale metabolic model of an organism or community that the file does not name: 4 reactions and 3 genes.

- (Gal)2(GlcNAc)2(S)1 + H2O ⇌ N-acetyl-D-galactosamine + (Gal)2(GlcNAc)1(S)1 in the cytoplasm. R07809_c, encoded by SVEN_RS12005.
- H2O + (Gal)2(GlcNAc)2(S)2 ⇌ N-acetyl-D-galactosamine + (Gal)2(GlcNAc)1(S)1 in the cytoplasm. R07810_c, encoded by SVEN_RS12005.
- (Gal)3(GlcNAc)2(S)2 + H2O ⇌ D-Galactose + (Gal)2(GlcNAc)2(S)2 in the cytoplasm. R07807_c, encoded by SVEN_RS32735.
- (GlcA)2(GlcNAc)2(S)2 + H2O ⇌ N-Acetyl-D-glucosamine + (GlcA)2(GlcNAc)1(S)2 in the cytoplasm. R07816_c, encoded by SVEN_RS02765.

Genes: SVEN_RS12005, SVEN_RS32735, SVEN_RS02765

Subsystem: Glycosaminoglycan degradation